One subsystem of AGORA 1.03 Clostridium botulinum A str. ATCC 3502, a genome-scale metabolic model of Clostridium botulinum A str. ATCC 3502: 13 reactions and 19 genes.

1. N-Acetylglucosamine-6-Phosphate Deacetylase, EC 3.5.1.25
   N-acetyl-D-glucosamine 6-phosphate(2-) + H2O => acetate + D-Glucosamine 6-phosphate  (cytosol)
   Genes: g.1398.peg.2693

2. Glucosamine-6-Phosphate Deaminase, EC 3.5.99.6
   D-Glucosamine 6-phosphate + H2O => D-Fructose 6-phosphate + Ammonium  (cytosol)
   Genes: g.1398.peg.2952

3. Glutamine-Fructose-6-Phosphate Transaminase, EC 2.6.1.16
   D-Fructose 6-phosphate + L-glutamine => D-Glucosamine 6-phosphate + L-glutamate(1-)  (cytosol)
   Genes: g.1398.peg.2847

4. Hexokinase (D-Glucosamine:ATP), EC 2.7.1.1, 2.7.1.8
   ATP + D-Glucosamine => ADP + D-Glucosamine 6-phosphate + H+  (cytosol)
   Genes: g.1398.peg.997

5. UDP-N-Acetylglucosamine Diphosphorylase, EC 2.7.7.23
   N-Acetyl-D-glucosamine 1-phosphate + H+ + UTP => Diphosphate + UDP-N-acetyl-alpha-D-glucosamine(2-)  (cytosol)
   Genes: g.1398.peg.2780 and g.1398.peg.2780

6. UDP-N-acetylglucosamine 2-epimerase, EC 5.1.3.14
   UDP-N-acetyl-alpha-D-glucosamine(2-) <=> UDP-N-acetyl-D-mannosamine  (cytosol)
   Genes: g.1398.peg.620

7. beta-1,4-N-acetylmannosaminyltransferase
   UDP-N-acetyl-D-mannosamine + Undecaprenyl diphospho N-acetyl-glucosamine <=> N-Acetyl-beta-D-mannosaminyl-1,4-N-acetyl-D- glucosaminyldiphosphoundecaprenol + H+ + UDP  (cytosol)
   Genes: g.1398.peg.2528

8. UDP-N-acetyl-D-glucosamine 2-epimerase (Hydrolysis), EC 3.2.1.183, 5.1.3.14, 5.1.3.7
   H2O + UDP-N-acetyl-alpha-D-glucosamine(2-) <=> N-acetyl-D-mannosamine + H+ + UDP  (cytosol)
   Genes: g.1398.peg.620

9. N-acetylneuraminate synthase
   N-acetyl-D-mannosamine + H2O + Phosphoenolpyruvate => N-acetylneuraminate + phosphate  (cytosol)
   Genes: g.1398.peg.1048 or g.1398.peg.1588

10. CMP Sialic Acid Synthase
   N-acetylneuraminate + CTP => CMP-N-acetyl-beta-neuraminate(2-) + Diphosphate  (cytosol)
   Genes: g.1398.peg.1451 or g.1398.peg.1715

11. UDP-N-Acetylglucosamine 4-Epimerase, EC 5.1.3.2, 5.1.3.7
   UDP-N-acetyl-alpha-D-glucosamine(2-) <=> UDP-N-acetyl-D-galactosamine(2-)  (cytosol)
   Genes: g.1398.peg.1568 or g.1398.peg.1115 or g.1398.peg.1518 or g.1398.peg.1208 or g.1398.peg.1722

12. UDP-N-acetylglucosamine 1-carboxyvinyltransferase (EC 2.5.1.7)
   Phosphoenolpyruvate + UDP-N-acetyl-alpha-D-glucosamine(2-) <=> phosphate + UDP-N-acetyl-3-O-(1-carboxyvinyl)-D-glucosamine  (cytosol)
   Genes: g.1398.peg.2260 or g.1398.peg.570

13. UDPgalactopyranose mutase, EC 5.4.99.9
   UDP-D-galactose(2-) => UDP-D-galacto-1,4-furanose  (cytosol)
   Genes: g.1398.peg.1654

Genes: g.1398.peg.1048, g.1398.peg.1588, g.1398.peg.2693, g.1398.peg.1451, g.1398.peg.1715, g.1398.peg.2952, g.1398.peg.2847, g.1398.peg.997, g.1398.peg.2528, g.1398.peg.620, g.1398.peg.1568, g.1398.peg.1115, g.1398.peg.1518, g.1398.peg.1208, g.1398.peg.1722, g.1398.peg.2260, g.1398.peg.570, g.1398.peg.2780, g.1398.peg.1654

Subsystem: Aminosugar metabolism